One subsystem of bin90.mdl (vicru93/Community-scale-metabolic-modelling-in-AD), a genome-scale metabolic model of an organism or community that the file does not name: 6 reactions and 10 genes.
The model file names no subsystems; reactions are grouped by the subsystem or pathway that their identifiers have in BiGG, VMH, KEGG or MetaCyc, so a group may be only a fragment of its pathway.

- H2O + LACT ⇌ D-Glucose + Galactose in the cytosol. Lactose galactohydrolase (EC 3.2.1.108, 3.2.1.23), encoded by bin90.fa_assembly.RAST.CDS.1954_mRNA and bin90.fa_assembly.RAST.CDS.1954.
- Maltose + Maltohexaose ⇌ D-Glucose + Maltoheptaose in the cytosol. Amylomaltase (maltohexaose) (EC 2.4.1.25), encoded by bin90.fa_assembly.RAST.CDS.1704_mRNA and bin90.fa_assembly.RAST.CDS.1704.
- ATP + D-Fructose → ADP + H+ + D-fructose-6-phosphate in the cytosol. ATP:D-fructose 6-phosphotransferase (EC 2.7.1.4, 2.7.1.1), encoded by bin90.fa_assembly.RAST.CDS.789_mRNA and bin90.fa_assembly.RAST.CDS.789.
- D-mannose-6-phosphate ⇌ D-fructose-6-phosphate in the cytosol. D-mannose-6-phosphate aldose-ketose-isomerase (EC 5.3.1.8), encoded by bin90.fa_assembly.RAST.CDS.1457_mRNA and bin90.fa_assembly.RAST.CDS.1457.
- Phosphate + Maltohexaose ⇌ Glucose-1-phosphate + Maltopentaose in the cytosol. Maltodextrin phosphorylase (maltohexaose), encoded by bin90.fa_assembly.RAST.CDS.15_mRNA and bin90.fa_assembly.RAST.CDS.15.
- Phosphate + Maltopentaose ⇌ Glucose-1-phosphate + Maltotetraose in the cytosol. Maltodextrin phosphorylase (maltopentaose), encoded by bin90.fa_assembly.RAST.CDS.15_mRNA and bin90.fa_assembly.RAST.CDS.15.

Genes: bin90.fa_assembly.RAST.CDS.1954_mRNA, bin90.fa_assembly.RAST.CDS.1954, bin90.fa_assembly.RAST.CDS.15_mRNA, bin90.fa_assembly.RAST.CDS.15, bin90.fa_assembly.RAST.CDS.789_mRNA, bin90.fa_assembly.RAST.CDS.789, bin90.fa_assembly.RAST.CDS.1457_mRNA, bin90.fa_assembly.RAST.CDS.1457, bin90.fa_assembly.RAST.CDS.1704_mRNA, bin90.fa_assembly.RAST.CDS.1704

Subsystem: Alternate Carbon Metabolism